AalgeraePRA339 (maureencarey/paradigm): Energy Metabolism
Organism: an organism or community that the file does not name
5 reactions.
The model file names no subsystems; reactions are grouped by the subsystem or pathway that their identifiers have in BiGG, VMH, KEGG or MetaCyc, so a group may be only a fragment of its pathway.

reaction | equation | compartment | EC | gene rule | PMID
ATP synthase (10 protons for three ATP) | 3 ADP [cytoplasm] + 10 H+ [extracellular] + 3 Phosphate [cytoplasm] → 3 ATP [cytoplasm] + 3 H2O [cytoplasm] + 7 H+ [cytoplasm] | several | - | - | -
Quinon:iron(III) oxidoreductase | 2 Iron (Fe3+) [extracellular] + Ubiquinol [cytoplasm] → 2 Fe2+ [extracellular] + 2 H+ [extracellular] + Ubiquinone [cytoplasm] | several | - | - | -
NADH dehydrogenase | 3 H+ [cytoplasm] + NADH [cytoplasm] + Ubiquinone [cytoplasm] → 2 H+ [extracellular] + NAD+ [cytoplasm] + Ubiquinol [cytoplasm] | several | - | - | -
Cytochrome-c oxidase (2 protons translocated) periplasm | 2 Ferrocytochrome C [cytoplasm] + 4 H+ [cytoplasm] + 0.5 O2 [cytoplasm] → 2 Ferricytochrome c [cytoplasm] + H2O [cytoplasm] + 2 H+ [extracellular] | several | 1.9.3.1 | - | -
Menaquinone cytochrome oxidoreductase (periplasmic) 3 proton translocated / 2e- | 2 Ferricytochrome c [cytoplasm] + H+ [cytoplasm] + Menaquinol 8 [cytoplasm] → 2 Ferrocytochrome C [cytoplasm] + 3 H+ [extracellular] + Menaquinone 8 [cytoplasm] | several | - | - | -